One subsystem of AGORA2 Carnobacterium maltaromaticum DSM 20722, a genome-scale metabolic model of Carnobacterium maltaromaticum DSM 20722, version 2.01: 30 reactions and 46 genes.

reaction | equation | compartment | EC | gene rule | PMID
6-phospho-beta-glucosidase | Water + Salicin 6-phosphate → 2-(Hydroxymethyl)phenol + D-Glucose 6-phosphate | cytosol | 3.2.1.86 | IV75_RS15875 or IV75_RS09070 or IV75_RS08220 or IV75_RS08635 or IV75_RS15870 or IV75_RS05670 or IV75_RS15295 or IV75_RS10375 or IV75_RS05040 or IV75_RS14910 or IV75_RS04265 or IV75_RS12815 or IV75_RS04310 or IV75_RS11675 or IV75_RS06220 or IV75_RS13415 | -
alpha-D-Glucose 6-phosphate ketol-isomerase | D-Glucose 6-phosphate ⇌ beta-D-glucose 6-phosphate | cytosol | 5.3.1.9 | IV75_RS12120 | -
beta-D-Glucose 6-phosphate ketol-isomerase | beta-D-glucose 6-phosphate ⇌ D-Fructose 6-phosphate | cytosol | 5.3.1.9 | IV75_RS12120 | -
Phosphofructokinase | ATP + D-Fructose 6-phosphate → ADP + D-Fructose 1,6-bisphosphate + proton | cytosol | 2.7.1.11 | IV75_RS01535 | -
Fructose-Bisphosphate Aldolase | D-Fructose 1,6-bisphosphate ⇌ Dihydroxyacetone phosphate + Glyceraldehyde 3-phosphate | cytosol | 4.1.2.13 | IV75_RS09115 or IV75_RS10480 | -
Triose-Phosphate Isomerase | Dihydroxyacetone phosphate ⇌ Glyceraldehyde 3-phosphate | cytosol | 5.3.1.1 | IV75_RS07140 | -
Glyceraldehyde-3-Phosphate Dehydrogenase | Glyceraldehyde 3-phosphate + Nicotinamide adenine dinucleotide + hydrogenphosphate ⇌ 3-Phospho-D-glyceroyl phosphate + proton + Nicotinamide adenine dinucleotide - reduced | cytosol | 1.2.1.12, 1.2.1.59 | IV75_RS07150 | -
Phosphoglycerate Kinase | 3-Phospho-D-glycerate + ATP ⇌ 3-Phospho-D-glyceroyl phosphate + ADP | cytosol | 2.7.2.3 | IV75_RS07145 | -
Fructose-Bisphosphatase | D-Fructose 1,6-bisphosphate + Water → D-Fructose 6-phosphate + hydrogenphosphate | cytosol | 3.1.3.11 | IV75_RS11525 | -
Glucose-6-Phosphate Isomerase | D-Glucose 6-phosphate ⇌ D-Fructose 6-phosphate | cytosol | 5.3.1.9 | IV75_RS12120 | -
phosphoglucomutase | beta D-Glucose 1-phosphate ⇌ beta-D-glucose 6-phosphate | cytosol | 5.4.2.2 | IV75_RS13685 | -
Phosphoglucomutase | D-Glucose 1-phosphate ⇌ D-Glucose 6-phosphate | cytosol | 5.4.2.2, 5.4.2.5, 5.4.2.8 | - | -
Salicin 6 phosphate glucohydrolase | Water + Salicin 6-phosphate → 2-(Hydroxymethyl)phenol + beta-D-glucose 6-phosphate | cytosol | 3.2.1.86 | IV75_RS13415 or IV75_RS06220 or IV75_RS04310 or IV75_RS11675 or IV75_RS12815 or IV75_RS04265 or IV75_RS14910 or IV75_RS05040 or IV75_RS10375 or IV75_RS15295 or IV75_RS05670 or IV75_RS15870 or IV75_RS08635 or IV75_RS08220 or IV75_RS09070 or IV75_RS15875 | -
Arbutin 6-phosphate glucohydrolase | Arbutin 6-phosphate + Water → D-Glucose 6-phosphate + Hydroquinone | cytosol | 3.2.1.86 | IV75_RS10375 or IV75_RS15295 or IV75_RS05670 or IV75_RS06220 or IV75_RS13415 or IV75_RS04310 or IV75_RS11675 or IV75_RS04265 or IV75_RS12815 or IV75_RS14910 or IV75_RS05040 or IV75_RS09070 or IV75_RS15875 or IV75_RS15870 or IV75_RS08635 or IV75_RS08220 | -
Arbutin 6-phosphate glucohydrolase | Arbutin 6-phosphate + Water → beta-D-glucose 6-phosphate + Hydroquinone | cytosol | 3.2.1.86 | IV75_RS08220 or IV75_RS15870 or IV75_RS08635 or IV75_RS09070 or IV75_RS15875 or IV75_RS12815 or IV75_RS04265 or IV75_RS05040 or IV75_RS14910 or IV75_RS06220 or IV75_RS13415 or IV75_RS11675 or IV75_RS04310 or IV75_RS10375 or IV75_RS15295 or IV75_RS05670 | -
Acetyl Coenzyme A Synthetase | Acetate + ATP + Coenzyme A → Acetyl-CoA + AMP + Diphosphate | cytosol | 6.2.1.1 | - | -
pyruvate dehydrogenase (dihydrolipoamide) reversible | S-Acetyldihydrolipoamide + Coenzyme A ⇌ Acetyl-CoA + dihydrolipoamide | cytosol | 2.3.1.12 | IV75_RS00875 | -
pyruvate dehydrogenase (dihydrolipoamide dehydrogenase) | dihydrolipoamide + Nicotinamide adenine dinucleotide → proton + lipoamide + Nicotinamide adenine dinucleotide - reduced | cytosol | 1.8.1.4 | IV75_RS00880 | -
alcohol dehydrogenase (ethanol) | Ethanol + Nicotinamide adenine dinucleotide ⇌ Acetaldehyde + proton + Nicotinamide adenine dinucleotide - reduced | cytosol | 1.1.1.1, 1.1.1.71 | IV75_RS04970 or IV75_RS09680 or IV75_RS12475 or IV75_RS08285 or IV75_RS01450 | -
Thiamin diphosphate carboxylase | Acetaldehyde + Thiamine diphosphate ⇌ Hydroxy ethyl Thiamin diphosphate | cytosol | - | IV75_RS08445 | -
6-phospho-beta-glucosidase | 6-Phospho-beta-D-glucosyl-(1,4)-D-glucose + Water → D-Glucose 6-phosphate + D-glucose | cytosol | 3.2.1.86 | IV75_RS09070 or IV75_RS15875 or IV75_RS08220 or IV75_RS15870 or IV75_RS08635 or IV75_RS10375 or IV75_RS15295 or IV75_RS05670 or IV75_RS12815 or IV75_RS04265 or IV75_RS14910 or IV75_RS05040 or IV75_RS13415 or IV75_RS06220 or IV75_RS04310 or IV75_RS11675 | -
aldose 1-epimerase (glucose), reversible | beta D-glucose ⇌ D-glucose | cytosol | 5.1.3.3 | IV75_RS13145 | -
Hexokinase (D-Glucose:ATP) | ATP + D-glucose → ADP + D-Glucose 6-phosphate + proton | cytosol | 2.7.1.1, 2.7.1.2 | IV75_RS09575 | -
Enolase | D-Glycerate 2-phosphate ⇌ Water + Phosphoenolpyruvate | cytosol | 4.2.1.11 | IV75_RS07130 | -
Pyruvate Kinase | ADP + proton + Phosphoenolpyruvate → ATP + Pyruvate | cytosol | 2.7.1.40 | IV75_RS01540 | -
L-Lactate Dehydrogenase | L-lactate + Nicotinamide adenine dinucleotide ⇌ proton + Nicotinamide adenine dinucleotide - reduced + Pyruvate | cytosol | 1.1.1.27 | IV75_RS10985 or IV75_RS13410 or IV75_RS00885 or IV75_RS12620 | -
fructose-1-phosphate kinase | ATP + D-Fructose 1-phosphate → ADP + D-Fructose 1,6-bisphosphate + proton | cytosol | 2.7.1.56 | (IV75_RS05075 or IV75_RS04235) and (IV75_RS09255 or IV75_RS05075) | -
ATPD-glucose 6-phosphotransferase | ATP + beta D-glucose → ADP + beta-D-glucose 6-phosphate + proton | cytosol | 2.7.1.1 | IV75_RS09575 | -
Phosphofructokinase | ATP + D-Tagatose 6-phosphate → ADP + proton + D-Tagatose 1,6-biphosphate | cytosol | 2.7.1.11 | ((IV75_RS04235 or IV75_RS05075) and (IV75_RS09255 or IV75_RS05075)) or IV75_RS01535 | -
Phosphoglycerate Mutase | D-Glycerate 2-phosphate ⇌ 3-Phospho-D-glycerate | cytosol | 5.4.2.1, 5.4.2.11, 5.4.2.12 | IV75_RS08360 or IV75_RS07135 | -

Subsystem: Glycolysis/gluconeogenesis